Quorum sensing - Magnetospirillum gryphiswaldense MSR-1 v2
KEGG pathway mgy02024
Organism: Magnetospirillum gryphiswaldense MSR-1 v2 (Prokaryotes > Bacteria > Alphaproteobacteria > Magnetospirillum)
Derived from the reference map by orthology, which does not show that the pathway is active here.
Only part of this genome's gene assignments is listed here.
Class: Cellular Processes > Cellular community - prokaryotes

Quorum sensing (QS) is a regulatory system that allows bacteria to share information about cell density and adjust gene expression accordingly. All QS bacteria produce and release chemical signal molecules called autoinducers (AIs) that increase in concentration as a function of cell density. The most commonly studied AIs belong to one of the following three categories: acylated homoserine lactones, also referred to as AI-1, used by Gram-negative bacteria; peptide signals, used by Gram-positive bacteria; and AI-2, used by both Gram-negative and Gram-positive bacteria. QS can be divided into at least 4 steps: production of AIs by the bacterial cell; release of AIs, either actively or passively, into the surrounding environment; recognition of AIs by specific receptors; and leading to changes in gene regulation once they exceed a threshold concentration. The processes controlled by QS include virulence, competence, conjugation, antibiotic production, motility, sporulation, and biofilm formation.

## Genes
ribA (MGMSRv2__3485): GTP cyclohydrolase II [K01497; EC 3.5.4.25]
aroH (MGMSRv2__2099): 3-deoxy-7-phosphoheptulonate synthase [K01626; EC 2.5.1.54]
trpE (MGMSRv2__0956): anthranilate synthase component I [K01657; EC 4.1.3.27]
trpG (MGMSRv2__0873): anthranilate synthase component II [K01658; EC 4.1.3.27]
MGMSRv2__0201: putative long-chain-fatty-acid-CoA ligase [K01897; EC 6.2.1.3]
MGMSRv2__4220: putative AMP-dependent synthetase and ligase [K01897; EC 6.2.1.3]
livF (MGMSRv2__0945): high-affinity branched-chain amino acid ABC transporter (ATP-binding protein) [K01996]
livF (MGMSRv2__2171): ABC transporter, ATP-binding protein; putative branched-chain amino acid transport protein [K01996]
MGMSRv2__0199: putative bacterial inner-membrane translocator [K01998]
MGMSRv2__2173: High-affinity branched-chain amino acid transport system permease [K01998]
MGMSRv2__0198: Putative branched-chain amino acid ABC transporter [K01999]
MGMSRv2__0417: Putative ABC transport protein, substrate-binding component [K01999]
nikA (MGMSRv2__2754): nickel transporter subunit; periplasmic-binding component of ABC superfamily [K02035]
secA (MGMSRv2__2988): preprotein translocase subunit SecA [K03070; EC 7.4.2.8]
secB (MGMSRv2__3506): preprotein translocase subunit SecB [K03071]
secY (MGMSRv2__0058): preprotein translocase subunit SecY [K03076]
ffh (MGMSRv2__3550): signal recognition particle subunit SRP54 [K03106; EC 3.6.5.4]
ftsY (MGMSRv2__3607): fused signal recognition particle receptor [K03110]
yajC (MGMSRv2__1052): preprotein translocase subunit YajC [K03210]
oaxA (MGMSRv2__3854): YidC/Oxa1 family membrane protein insertase [K03217]
kdpE (MGMSRv2__1826): two-component system, OmpR family, KDP operon response regulator KdpE [K07667]
ribD (MGMSRv2__1171): diaminohydroxyphosphoribosylaminopyrimidine deaminase / 5-amino-6-(5-phosphoribosylamino)uracil reductase [K11752; EC 3.5.4.26, 1.1.1.193]
MGMSRv2__0576: conserved protein of unknown function, containing cadherin-like domian [K20276]
